The Consensus Genome-Scale Metabolic Model of Yeast (hongzhonglu/digital_cell_course): Pyruvate metabolism
Organism: Saccharomyces cerevisiae S288C
14 reactions and 20 genes.

1. acetyl-CoA synthetase, EC 6.2.1.1
   acetate + ATP + CoA → acetyl-CoA + AMP + diphosphate  (cytoplasm)
   Genes: ACS1 or ACS2
   Evidence: PMID 8910545

2. aldehyde dehydrogenase (acetylaldehyde, NADP), EC 1.2.1.5
   acetaldehyde + H2O + NADP(+) → acetate + 2 H+ + NADPH  (mitochondrion)
   Genes: ALD5 or ALD4
   Evidence: PMID 15256563

3. succinyl-CoA:acetate CoA transferase, EC 3.1.2.1
   acetate + succinyl-CoA ⇌ acetyl-CoA + succinate  (mitochondrion)
   Genes: ACH1
   Evidence: PMID 19298859

4. acetyl-CoA hydrolase, EC 3.1.2.1
   acetyl-CoA + H2O → acetate + CoA + H+  (mitochondrion)
   Genes: ACH1

5. homocitrate synthase, EC 2.3.3.14
   2-oxoglutarate + acetyl-CoA + H2O → CoA + H+ + homocitrate  (mitochondrion)
   Genes: LYS21 or LYS20
   Note: MetaNetX ID curated (PR #220)

6. hydroxyacylglutathione hydrolase, EC 3.1.2.6
   (R)-S-lactoylglutathione + H2O → (R)-lactate + glutathione + H+  (mitochondrion)
   Genes: GLO4

7. L-lactaldehyde:NADP+ 1-oxidoreductase, EC 1.1.1.-, 1.1.1.21, 1.1.1.265, 1.1.1.283
   H+ + methylglyoxal + NADPH → (S)-lactaldehyde + NADP(+)  (cytoplasm)
   Genes: GRE3 or GRE2
   Evidence: PMID 12722185

8. lactaldehyde dehydrogenase
   (S)-lactaldehyde + H2O + NAD → (S)-lactate + 2 H+ + NADH  (cytoplasm)
   Genes: GRE2
   Evidence: PMID 3908097

9. malic enzyme (NADP), EC 1.1.1.38
   (S)-malate + NADP(+) → CO2 + NADPH + pyruvate  (mitochondrion)
   Genes: MAE1
   Evidence: PMID 9603875, 15491864, 22851014

10. (R)-2-hydroxyglutarate:pyruvate oxidoreductase, EC 1.1.99.40
   pyruvate + 2-hydroxyglutarate → (R)-lactate + 2-oxoglutarate  (mitochondrion)
   Genes: DLD2 or DLD3

11. (R)-lactate:ferricytochrome-c 2-oxidoreductase, EC 1.1.2.4, 1.1.99.-
   (R)-lactate [cytoplasm] + 2 ferricytochrome c [mitochondrion] → 2 ferrocytochrome c [mitochondrion] + pyruvate [cytoplasm]
   Genes: (DLD1 and CYC7) or (DLD1 and CYC1) or (CYC7 and DLD3) or (DLD3 and CYC1)
   Note: MetaNetX ID curated (PR #220)

12. pyruvate carboxylase, EC 6.4.1.1
   ATP + bicarbonate + pyruvate → ADP + H+ + oxaloacetate + phosphate  (cytoplasm)
   Genes: PYC2 or PYC1

13. hydroxyacylglutathione hydrolase, EC 3.1.2.6
   (R)-S-lactoylglutathione + H2O → (R)-lactate + glutathione + H+  (cytoplasm)
   Genes: GLO2

14. lactoylglutathione lyase, EC 4.4.1.5
   glutathione + methylglyoxal → (R)-S-lactoylglutathione  (cytoplasm)
   Genes: GLO1

Genes: DLD1, CYC7, CYC1, DLD3, ACH1, ACS1, ACS2, ALD5, ALD4, GLO2, GLO4, GRE3, GRE2, GLO1, MAE1, PYC2, PYC1, LYS21, LYS20, DLD2